One subsystem of Mada106 (Talon-Jost/SynCom), a genome-scale metabolic model of an organism or community that the file does not name: 59 reactions and 11 genes.

1. Dodecanoyl-[acyl-carrier protein]:malonyl-CoA C-acyltransferase(decarboxylating, oxoacyl- and enoyl-reducing), EC 2.3.1.86
   H+ + NADH + (2E)-Dodecenoyl-[acp] => NAD + Dodecanoyl-ACP  (cytosol)
   Genes: gnl_DSMZ_unitig_0_quiver_consensus_1199479_1197977 or gnl_DSMZ_unitig_0_quiver_consensus_1283001_1281634 or gnl_DSMZ_unitig_0_quiver_consensus_1560203_1558659 or gnl_DSMZ_unitig_0_quiver_consensus_1649968_1649234 or gnl_DSMZ_unitig_0_quiver_consensus_211652_213187 or gnl_DSMZ_unitig_0_quiver_consensus_2405060_2406517 or gnl_DSMZ_unitig_0_quiver_consensus_502242_503696 or gnl_DSMZ_unitig_0_quiver_consensus_905796_904294
   KEGG R04724; MetaNetX MNXR109080

2. dodecanoyl-[acyl-carrier-protein]:malonyl-[acyl-carrier-protein] C-acyltransferase (decarboxylating), EC 2.3.1.86
   H+ + Dodecanoyl-ACP + Malonyl-acyl-carrierprotein- => CO2 + 3-oxotetradecanoyl-acp + ACP  (cytosol)
   Genes: gnl_DSMZ_unitig_0_quiver_consensus_1199479_1197977 or gnl_DSMZ_unitig_0_quiver_consensus_1283001_1281634 or gnl_DSMZ_unitig_0_quiver_consensus_1560203_1558659 or gnl_DSMZ_unitig_0_quiver_consensus_1896569_1897531 or gnl_DSMZ_unitig_0_quiver_consensus_1897956_1899170 or gnl_DSMZ_unitig_0_quiver_consensus_211652_213187 or gnl_DSMZ_unitig_0_quiver_consensus_2405060_2406517 or gnl_DSMZ_unitig_0_quiver_consensus_502242_503696 or gnl_DSMZ_unitig_0_quiver_consensus_905796_904294
   KEGG R04726; MetaNetX MNXR109082

3. (3R)-3-Hydroxytetradecanoyl-[acyl-carrier-protein]:NADP+ oxidoreductase, EC 2.3.1.86
   NADP + HMA <=> H+ + NADPH + 3-oxotetradecanoyl-acp  (cytosol)
   Genes: gnl_DSMZ_unitig_0_quiver_consensus_1199479_1197977 or gnl_DSMZ_unitig_0_quiver_consensus_1283001_1281634 or gnl_DSMZ_unitig_0_quiver_consensus_1560203_1558659 or gnl_DSMZ_unitig_0_quiver_consensus_211652_213187 or gnl_DSMZ_unitig_0_quiver_consensus_2405060_2406517 or gnl_DSMZ_unitig_0_quiver_consensus_497391_496633 or gnl_DSMZ_unitig_0_quiver_consensus_502242_503696 or gnl_DSMZ_unitig_0_quiver_consensus_905796_904294
   KEGG R04566; MetaNetX MNXR94944

4. acetyl-CoA:[acyl-carrier-protein] S-acetyltransferase, EC 2.3.1.86
   Acetyl-CoA + ACP <=> CoA + Acetyl-ACP  (cytosol)
   Genes: gnl_DSMZ_unitig_0_quiver_consensus_1199479_1197977 or gnl_DSMZ_unitig_0_quiver_consensus_1283001_1281634 or gnl_DSMZ_unitig_0_quiver_consensus_1560203_1558659 or gnl_DSMZ_unitig_0_quiver_consensus_1896569_1897531 or gnl_DSMZ_unitig_0_quiver_consensus_211652_213187 or gnl_DSMZ_unitig_0_quiver_consensus_2405060_2406517 or gnl_DSMZ_unitig_0_quiver_consensus_502242_503696 or gnl_DSMZ_unitig_0_quiver_consensus_905796_904294
   KEGG R01624; MetaNetX MNXR95376

5. Acyl-[acyl-carrier-protein]:malonyl-[acyl-carrier-protein] C-acyltransferase (decarboxylating), EC 2.3.1.86
   H+ + Malonyl-acyl-carrierprotein- + Acetyl-ACP => CO2 + Acetoacetyl-ACP + ACP  (cytosol)
   Genes: gnl_DSMZ_unitig_0_quiver_consensus_1199479_1197977 or gnl_DSMZ_unitig_0_quiver_consensus_1283001_1281634 or gnl_DSMZ_unitig_0_quiver_consensus_1560203_1558659 or gnl_DSMZ_unitig_0_quiver_consensus_1896569_1897531 or gnl_DSMZ_unitig_0_quiver_consensus_1897956_1899170 or gnl_DSMZ_unitig_0_quiver_consensus_211652_213187 or gnl_DSMZ_unitig_0_quiver_consensus_2405060_2406517 or gnl_DSMZ_unitig_0_quiver_consensus_502242_503696 or gnl_DSMZ_unitig_0_quiver_consensus_905796_904294
   KEGG R04355; MetaNetX MNXR100912

6. (3R)-3-Hydroxybutanoyl-[acyl-carrier protein]:NADP+ oxidoreductase, EC 2.3.1.86
   NADP + (R)-3-Hydroxybutanoyl-[acyl-carrier protein] <=> H+ + NADPH + Acetoacetyl-ACP  (cytosol)
   Genes: gnl_DSMZ_unitig_0_quiver_consensus_1199479_1197977 or gnl_DSMZ_unitig_0_quiver_consensus_1283001_1281634 or gnl_DSMZ_unitig_0_quiver_consensus_1560203_1558659 or gnl_DSMZ_unitig_0_quiver_consensus_211652_213187 or gnl_DSMZ_unitig_0_quiver_consensus_2405060_2406517 or gnl_DSMZ_unitig_0_quiver_consensus_497391_496633 or gnl_DSMZ_unitig_0_quiver_consensus_502242_503696 or gnl_DSMZ_unitig_0_quiver_consensus_905796_904294
   KEGG R04533; MetaNetX MNXR94951

7. (3R)-3-Hydroxybutanoyl-[acyl-carrier-protein] hydro-lyase, EC 4.2.1.59, 4.2.1.58, 4.2.1.60, 4.2.1.61
   (R)-3-Hydroxybutanoyl-[acyl-carrier protein] => H2O + But-2-enoyl-[acyl-carrier protein]  (cytosol)
   KEGG R04428; MetaNetX MNXR94886

8. Butyryl-[acyl-carrier protein]:malonyl-CoA C-acyltransferase(decarboxylating, oxoacyl- and enoyl-reducing), EC 2.3.1.86
   H+ + NADH + But-2-enoyl-[acyl-carrier protein] => NAD + Butyryl-ACP  (cytosol)
   Genes: gnl_DSMZ_unitig_0_quiver_consensus_1199479_1197977 or gnl_DSMZ_unitig_0_quiver_consensus_1283001_1281634 or gnl_DSMZ_unitig_0_quiver_consensus_1560203_1558659 or gnl_DSMZ_unitig_0_quiver_consensus_1649968_1649234 or gnl_DSMZ_unitig_0_quiver_consensus_211652_213187 or gnl_DSMZ_unitig_0_quiver_consensus_2405060_2406517 or gnl_DSMZ_unitig_0_quiver_consensus_502242_503696 or gnl_DSMZ_unitig_0_quiver_consensus_905796_904294
   KEGG R04429; MetaNetX MNXR108883

9. butyryl-[acyl-carrier protein]:malonyl-[acyl-carrier-protein] C-acyltransferase (decarboxylating), EC 2.3.1.86
   H+ + Butyryl-ACP + Malonyl-acyl-carrierprotein- => CO2 + 3-Oxohexanoyl-[acp] + ACP  (cytosol)
   Genes: gnl_DSMZ_unitig_0_quiver_consensus_1199479_1197977 or gnl_DSMZ_unitig_0_quiver_consensus_1283001_1281634 or gnl_DSMZ_unitig_0_quiver_consensus_1560203_1558659 or gnl_DSMZ_unitig_0_quiver_consensus_1896569_1897531 or gnl_DSMZ_unitig_0_quiver_consensus_1897956_1899170 or gnl_DSMZ_unitig_0_quiver_consensus_211652_213187 or gnl_DSMZ_unitig_0_quiver_consensus_2405060_2406517 or gnl_DSMZ_unitig_0_quiver_consensus_502242_503696 or gnl_DSMZ_unitig_0_quiver_consensus_905796_904294
   KEGG R04952; MetaNetX MNXR109245

10. (3R)-3-Hydroxyhexanoyl-[acyl-carrier-protein]:NADP+ oxidoreductase, EC 2.3.1.86
   NADP + D-3-Hydroxyhexanoyl-[acp] <=> H+ + NADPH + 3-Oxohexanoyl-[acp]  (cytosol)
   Genes: gnl_DSMZ_unitig_0_quiver_consensus_1199479_1197977 or gnl_DSMZ_unitig_0_quiver_consensus_1283001_1281634 or gnl_DSMZ_unitig_0_quiver_consensus_1560203_1558659 or gnl_DSMZ_unitig_0_quiver_consensus_211652_213187 or gnl_DSMZ_unitig_0_quiver_consensus_2405060_2406517 or gnl_DSMZ_unitig_0_quiver_consensus_497391_496633 or gnl_DSMZ_unitig_0_quiver_consensus_502242_503696 or gnl_DSMZ_unitig_0_quiver_consensus_905796_904294
   KEGG R04953; MetaNetX MNXR94952

11. 3-hydroxyacyl-[acyl-carrier-protein] dehydratase (n-C4:0), EC 4.2.1.59, 4.2.1.58, 4.2.1.60, 4.2.1.61
   (R)-3-Hydroxyacyl-[acyl-carrier protein] <=> H2O + But-2-enoyl-[acyl-carrier protein]  (cytosol)

12. (3R)-3-Hydroxybutanoyl-[acyl-carrier-protein] hydro-lyase, EC 2.3.1.86
   D-3-Hydroxyhexanoyl-[acp] <=> H2O + (2E)-Hexenoyl-[acp]  (cytosol)
   Genes: gnl_DSMZ_unitig_0_quiver_consensus_1199479_1197977 or gnl_DSMZ_unitig_0_quiver_consensus_1283001_1281634 or gnl_DSMZ_unitig_0_quiver_consensus_1560203_1558659 or gnl_DSMZ_unitig_0_quiver_consensus_211652_213187 or gnl_DSMZ_unitig_0_quiver_consensus_2405060_2406517 or gnl_DSMZ_unitig_0_quiver_consensus_502242_503696 or gnl_DSMZ_unitig_0_quiver_consensus_905796_904294
   KEGG R04954; MetaNetX MNXR94887

13. Hexanoyl-[acyl-carrier protein]:malonyl-CoA C-acyltransferase(decarboxylating, oxoacyl- and enoyl-reducing), EC 2.3.1.86
   H+ + NADH + (2E)-Hexenoyl-[acp] => NAD + Hexanoyl-ACP  (cytosol)
   Genes: gnl_DSMZ_unitig_0_quiver_consensus_1199479_1197977 or gnl_DSMZ_unitig_0_quiver_consensus_1283001_1281634 or gnl_DSMZ_unitig_0_quiver_consensus_1560203_1558659 or gnl_DSMZ_unitig_0_quiver_consensus_1649968_1649234 or gnl_DSMZ_unitig_0_quiver_consensus_211652_213187 or gnl_DSMZ_unitig_0_quiver_consensus_2405060_2406517 or gnl_DSMZ_unitig_0_quiver_consensus_502242_503696 or gnl_DSMZ_unitig_0_quiver_consensus_905796_904294
   KEGG R04955; MetaNetX MNXR109246

14. hexanoyl-[acyl-carrier protein]:malonyl-[acyl-carrier-protein] C-acyltransferase (decarboxylating), EC 2.3.1.86
   H+ + Hexanoyl-ACP + Malonyl-acyl-carrierprotein- => CO2 + 3-oxooctanoyl-acp + ACP  (cytosol)
   Genes: gnl_DSMZ_unitig_0_quiver_consensus_1199479_1197977 or gnl_DSMZ_unitig_0_quiver_consensus_1283001_1281634 or gnl_DSMZ_unitig_0_quiver_consensus_1560203_1558659 or gnl_DSMZ_unitig_0_quiver_consensus_1896569_1897531 or gnl_DSMZ_unitig_0_quiver_consensus_1897956_1899170 or gnl_DSMZ_unitig_0_quiver_consensus_211652_213187 or gnl_DSMZ_unitig_0_quiver_consensus_2405060_2406517 or gnl_DSMZ_unitig_0_quiver_consensus_502242_503696 or gnl_DSMZ_unitig_0_quiver_consensus_905796_904294
   KEGG R04957; MetaNetX MNXR109248

15. (3R)-3-Hydroxyoctanoyl-[acyl-carrier-protein]:NADP+ oxidoreductase, EC 2.3.1.86
   NADP + (R)-3-Hydroxyoctanoyl-[acyl-carrier protein] <=> H+ + NADPH + 3-oxooctanoyl-acp  (cytosol)
   Genes: gnl_DSMZ_unitig_0_quiver_consensus_1199479_1197977 or gnl_DSMZ_unitig_0_quiver_consensus_1283001_1281634 or gnl_DSMZ_unitig_0_quiver_consensus_1560203_1558659 or gnl_DSMZ_unitig_0_quiver_consensus_211652_213187 or gnl_DSMZ_unitig_0_quiver_consensus_2405060_2406517 or gnl_DSMZ_unitig_0_quiver_consensus_497391_496633 or gnl_DSMZ_unitig_0_quiver_consensus_502242_503696 or gnl_DSMZ_unitig_0_quiver_consensus_905796_904294
   KEGG R04536; MetaNetX MNXR94953

16. (3R)-3-Hydroxypalmitoyl-[acyl-carrier-protein] hydro-lyase, EC 2.3.1.86
   R-3-hydroxypalmitoyl-acyl-carrierprotein- <=> H2O + (2E)-Hexadecenoyl-[acp]  (cytosol)
   Genes: gnl_DSMZ_unitig_0_quiver_consensus_1199479_1197977 or gnl_DSMZ_unitig_0_quiver_consensus_1283001_1281634 or gnl_DSMZ_unitig_0_quiver_consensus_1560203_1558659 or gnl_DSMZ_unitig_0_quiver_consensus_211652_213187 or gnl_DSMZ_unitig_0_quiver_consensus_2405060_2406517 or gnl_DSMZ_unitig_0_quiver_consensus_502242_503696 or gnl_DSMZ_unitig_0_quiver_consensus_905796_904294
   KEGG R04544; MetaNetX MNXR94881

17. Hexadecanoyl-[acyl-carrier protein]:malonyl-CoA C-acyltransferase(decarboxylating, oxoacyl- and enoyl-reducing), EC 2.3.1.86
   H+ + NADH + (2E)-Hexadecenoyl-[acp] => NAD + hexadecanoyl-acp  (cytosol)
   Genes: gnl_DSMZ_unitig_0_quiver_consensus_1199479_1197977 or gnl_DSMZ_unitig_0_quiver_consensus_1283001_1281634 or gnl_DSMZ_unitig_0_quiver_consensus_1560203_1558659 or gnl_DSMZ_unitig_0_quiver_consensus_1649968_1649234 or gnl_DSMZ_unitig_0_quiver_consensus_211652_213187 or gnl_DSMZ_unitig_0_quiver_consensus_2405060_2406517 or gnl_DSMZ_unitig_0_quiver_consensus_502242_503696 or gnl_DSMZ_unitig_0_quiver_consensus_905796_904294
   KEGG R04969; MetaNetX MNXR109258

18. trans hexadecenoyl-[acp] reductase, EC 1.3.1.9
   H+ + NADH + (2E)-Hexadecenoyl-[acp] => NAD + Palmitoyl-ACP  (cytosol)
   Genes: gnl_DSMZ_unitig_0_quiver_consensus_1649968_1649234

19. 3-oxoacyl-[acyl-carrier-protein] synthase (n-C18:0), EC 2.3.1.179, 2.3.1.41
   H+ + Malonyl-acyl-carrierprotein- + Palmitoyl-ACP => CO2 + ACP + 3-Oxooctadecanoyl-[acyl-carrier protein]  (cytosol)
   Genes: gnl_DSMZ_unitig_0_quiver_consensus_1897956_1899170

20. 3-oxoacyl-[acyl-carrier-protein] reductase (n-C18:0), EC 1.1.1.100
   H+ + NADPH + 3-Oxooctadecanoyl-[acyl-carrier protein] <=> NADP + R-3-Hydroxyoctadecanoyl-acyl-carrierprotein-  (cytosol)
   Genes: gnl_DSMZ_unitig_0_quiver_consensus_497391_496633

21. 3-hydroxyacyl-[acyl-carrier-protein] dehydratase (n-C18:0), EC 4.2.1.59, 4.2.1.58, 4.2.1.60, 4.2.1.61
   R-3-Hydroxyoctadecanoyl-acyl-carrierprotein- => H2O + trans-octadec-2-enoyl-[acyl-carrier protein]  (cytosol)
   KEGG R07764; MetaNetX MNXR94883

22. (3R)-3-Hydroxybutanoyl-[acyl-carrier-protein] hydro-lyase, EC 2.3.1.86
   (R)-3-Hydroxyoctanoyl-[acyl-carrier protein] => H2O + (2E)-Octenoyl-[acp]  (cytosol)
   Genes: gnl_DSMZ_unitig_0_quiver_consensus_1199479_1197977 or gnl_DSMZ_unitig_0_quiver_consensus_1283001_1281634 or gnl_DSMZ_unitig_0_quiver_consensus_1560203_1558659 or gnl_DSMZ_unitig_0_quiver_consensus_211652_213187 or gnl_DSMZ_unitig_0_quiver_consensus_2405060_2406517 or gnl_DSMZ_unitig_0_quiver_consensus_502242_503696 or gnl_DSMZ_unitig_0_quiver_consensus_905796_904294
   KEGG R04537; MetaNetX MNXR94888

23. Octanoyl-[acyl-carrier protein]:malonyl-CoA C-acyltransferase(decarboxylating, oxoacyl- and enoyl-reducing), EC 2.3.1.86
   H+ + NADH + (2E)-Octenoyl-[acp] => NAD + Octanoyl-ACP  (cytosol)
   Genes: gnl_DSMZ_unitig_0_quiver_consensus_1199479_1197977 or gnl_DSMZ_unitig_0_quiver_consensus_1283001_1281634 or gnl_DSMZ_unitig_0_quiver_consensus_1560203_1558659 or gnl_DSMZ_unitig_0_quiver_consensus_1649968_1649234 or gnl_DSMZ_unitig_0_quiver_consensus_211652_213187 or gnl_DSMZ_unitig_0_quiver_consensus_2405060_2406517 or gnl_DSMZ_unitig_0_quiver_consensus_502242_503696 or gnl_DSMZ_unitig_0_quiver_consensus_905796_904294
   KEGG R04958; MetaNetX MNXR109249

24. Octanoyl-[acyl-carrier protein]:malonyl-[acyl-carrier-protein] C-acyltransferase (decarboxylating), EC 2.3.1.86
   H+ + Octanoyl-ACP + Malonyl-acyl-carrierprotein- => CO2 + 3-oxodecanoyl-acp + ACP  (cytosol)
   Genes: gnl_DSMZ_unitig_0_quiver_consensus_1199479_1197977 or gnl_DSMZ_unitig_0_quiver_consensus_1283001_1281634 or gnl_DSMZ_unitig_0_quiver_consensus_1560203_1558659 or gnl_DSMZ_unitig_0_quiver_consensus_1896569_1897531 or gnl_DSMZ_unitig_0_quiver_consensus_1897956_1899170 or gnl_DSMZ_unitig_0_quiver_consensus_211652_213187 or gnl_DSMZ_unitig_0_quiver_consensus_2405060_2406517 or gnl_DSMZ_unitig_0_quiver_consensus_502242_503696 or gnl_DSMZ_unitig_0_quiver_consensus_905796_904294
   KEGG R04960; MetaNetX MNXR109251

25. (3R)-3-Hydroxydecanoyl-[acyl-carrier-protein]:NADP+ oxidoreductase, EC 2.3.1.86
   H+ + NADPH + 3-oxodecanoyl-acp => NADP + (R)-3-Hydroxydecanoyl-[acyl-carrier protein]  (cytosol)
   Genes: gnl_DSMZ_unitig_0_quiver_consensus_1199479_1197977 or gnl_DSMZ_unitig_0_quiver_consensus_1283001_1281634 or gnl_DSMZ_unitig_0_quiver_consensus_1560203_1558659 or gnl_DSMZ_unitig_0_quiver_consensus_211652_213187 or gnl_DSMZ_unitig_0_quiver_consensus_2405060_2406517 or gnl_DSMZ_unitig_0_quiver_consensus_497391_496633 or gnl_DSMZ_unitig_0_quiver_consensus_502242_503696 or gnl_DSMZ_unitig_0_quiver_consensus_905796_904294
   KEGG R04534; MetaNetX MNXR94941

26. (3R)-3-Hydroxybutanoyl-[acyl-carrier-protein] hydro-lyase, EC 2.3.1.86
   (R)-3-Hydroxydecanoyl-[acyl-carrier protein] <=> H2O + (2E)-Decenoyl-[acp]  (cytosol)
   Genes: gnl_DSMZ_unitig_0_quiver_consensus_1199479_1197977 or gnl_DSMZ_unitig_0_quiver_consensus_1283001_1281634 or gnl_DSMZ_unitig_0_quiver_consensus_1560203_1558659 or gnl_DSMZ_unitig_0_quiver_consensus_211652_213187 or gnl_DSMZ_unitig_0_quiver_consensus_2405060_2406517 or gnl_DSMZ_unitig_0_quiver_consensus_502242_503696 or gnl_DSMZ_unitig_0_quiver_consensus_905796_904294
   KEGG R04535; MetaNetX MNXR94876

27. Decanoyl-[acyl-carrier protein]:malonyl-CoA C-acyltransferase(decarboxylating, oxoacyl- and enoyl-reducing), EC 2.3.1.86
   H+ + NADH + (2E)-Decenoyl-[acp] => NAD + Decanoyl-ACP  (cytosol)
   Genes: gnl_DSMZ_unitig_0_quiver_consensus_1199479_1197977 or gnl_DSMZ_unitig_0_quiver_consensus_1283001_1281634 or gnl_DSMZ_unitig_0_quiver_consensus_1560203_1558659 or gnl_DSMZ_unitig_0_quiver_consensus_1649968_1649234 or gnl_DSMZ_unitig_0_quiver_consensus_211652_213187 or gnl_DSMZ_unitig_0_quiver_consensus_2405060_2406517 or gnl_DSMZ_unitig_0_quiver_consensus_502242_503696 or gnl_DSMZ_unitig_0_quiver_consensus_905796_904294
   KEGG R04961; MetaNetX MNXR109252

28. Decanoyl-[acyl-carrier protein]:malonyl-[acyl-carrier-protein] C-acyltransferase (decarboxylating), EC 2.3.1.86
   H+ + Decanoyl-ACP + Malonyl-acyl-carrierprotein- => CO2 + 3-oxododecanoyl-acp + ACP  (cytosol)
   Genes: gnl_DSMZ_unitig_0_quiver_consensus_1199479_1197977 or gnl_DSMZ_unitig_0_quiver_consensus_1283001_1281634 or gnl_DSMZ_unitig_0_quiver_consensus_1560203_1558659 or gnl_DSMZ_unitig_0_quiver_consensus_1896569_1897531 or gnl_DSMZ_unitig_0_quiver_consensus_1897956_1899170 or gnl_DSMZ_unitig_0_quiver_consensus_211652_213187 or gnl_DSMZ_unitig_0_quiver_consensus_2405060_2406517 or gnl_DSMZ_unitig_0_quiver_consensus_502242_503696 or gnl_DSMZ_unitig_0_quiver_consensus_905796_904294
   KEGG R04963; MetaNetX MNXR109254

29. (3R)-3-Hydroxydodecanoyl-[acyl-carrier-protein]:NADP+ oxidoreductase, EC 2.3.1.86
   NADP + D-3-Hydroxydodecanoyl-[acp] <=> H+ + NADPH + 3-oxododecanoyl-acp  (cytosol)
   Genes: gnl_DSMZ_unitig_0_quiver_consensus_1199479_1197977 or gnl_DSMZ_unitig_0_quiver_consensus_1283001_1281634 or gnl_DSMZ_unitig_0_quiver_consensus_1560203_1558659 or gnl_DSMZ_unitig_0_quiver_consensus_211652_213187 or gnl_DSMZ_unitig_0_quiver_consensus_2405060_2406517 or gnl_DSMZ_unitig_0_quiver_consensus_497391_496633 or gnl_DSMZ_unitig_0_quiver_consensus_502242_503696 or gnl_DSMZ_unitig_0_quiver_consensus_905796_904294
   KEGG R04964; MetaNetX MNXR94942

30. (3R)-3-Hydroxypalmitoyl-[acyl-carrier-protein] hydro-lyase, EC 2.3.1.86
   HMA <=> H2O + (2E)-Tetradecenoyl-[acp]  (cytosol)
   Genes: gnl_DSMZ_unitig_0_quiver_consensus_1199479_1197977 or gnl_DSMZ_unitig_0_quiver_consensus_1283001_1281634 or gnl_DSMZ_unitig_0_quiver_consensus_1560203_1558659 or gnl_DSMZ_unitig_0_quiver_consensus_211652_213187 or gnl_DSMZ_unitig_0_quiver_consensus_2405060_2406517 or gnl_DSMZ_unitig_0_quiver_consensus_502242_503696 or gnl_DSMZ_unitig_0_quiver_consensus_905796_904294
   KEGG R04568; MetaNetX MNXR94879

31. Tetradecanoyl-[acyl-carrier protein]:malonyl-CoA C-acyltransferase(decarboxylating, oxoacyl- and enoyl-reducing), EC 2.3.1.86
   H+ + NADH + (2E)-Tetradecenoyl-[acp] => NAD + Myristoyl-ACP  (cytosol)
   Genes: gnl_DSMZ_unitig_0_quiver_consensus_1199479_1197977 or gnl_DSMZ_unitig_0_quiver_consensus_1283001_1281634 or gnl_DSMZ_unitig_0_quiver_consensus_1560203_1558659 or gnl_DSMZ_unitig_0_quiver_consensus_1649968_1649234 or gnl_DSMZ_unitig_0_quiver_consensus_211652_213187 or gnl_DSMZ_unitig_0_quiver_consensus_2405060_2406517 or gnl_DSMZ_unitig_0_quiver_consensus_502242_503696 or gnl_DSMZ_unitig_0_quiver_consensus_905796_904294
   KEGG R04966; MetaNetX MNXR109255

32. Tetradecanoyl-[acyl-carrier protein]:malonyl-[acyl-carrier-protein] C-acyltransferase (decarboxylating), EC 2.3.1.86
   H+ + Myristoyl-ACP + Malonyl-acyl-carrierprotein- => CO2 + 3-oxohexadecanoyl-acp + ACP  (cytosol)
   Genes: gnl_DSMZ_unitig_0_quiver_consensus_1199479_1197977 or gnl_DSMZ_unitig_0_quiver_consensus_1283001_1281634 or gnl_DSMZ_unitig_0_quiver_consensus_1560203_1558659 or gnl_DSMZ_unitig_0_quiver_consensus_1896569_1897531 or gnl_DSMZ_unitig_0_quiver_consensus_1897956_1899170 or gnl_DSMZ_unitig_0_quiver_consensus_211652_213187 or gnl_DSMZ_unitig_0_quiver_consensus_2405060_2406517 or gnl_DSMZ_unitig_0_quiver_consensus_502242_503696 or gnl_DSMZ_unitig_0_quiver_consensus_905796_904294
   KEGG R04968; MetaNetX MNXR109257

33. (3R)-3-Hydroxypalmitoyl-[acyl-carrier-protein]:NADP+ oxidoreductase, EC 2.3.1.86
   NADP + R-3-hydroxypalmitoyl-acyl-carrierprotein- <=> H+ + NADPH + 3-oxohexadecanoyl-acp  (cytosol)
   Genes: gnl_DSMZ_unitig_0_quiver_consensus_1199479_1197977 or gnl_DSMZ_unitig_0_quiver_consensus_1283001_1281634 or gnl_DSMZ_unitig_0_quiver_consensus_1560203_1558659 or gnl_DSMZ_unitig_0_quiver_consensus_211652_213187 or gnl_DSMZ_unitig_0_quiver_consensus_2405060_2406517 or gnl_DSMZ_unitig_0_quiver_consensus_497391_496633 or gnl_DSMZ_unitig_0_quiver_consensus_502242_503696 or gnl_DSMZ_unitig_0_quiver_consensus_905796_904294
   KEGG R04543; MetaNetX MNXR94946

34. acyl-[acyl-carrier-protein]:NAD+ oxidoreductase, EC 1.3.1.9
   H+ + NADH + trans-2,3-Dehydroacyl-[acyl-carrier protein] => NAD + Acyl-[acyl-carrier protein]  (cytosol)
   Genes: gnl_DSMZ_unitig_0_quiver_consensus_1649968_1649234
   KEGG R01403; MetaNetX MNXR106970

35. (3R)-3-Hydroxypalmitoyl-[acyl-carrier protein] hydro-lyase, EC 4.2.1.59, 4.2.1.58, 4.2.1.60, 4.2.1.61
   R-3-hydroxypalmitoyl-acyl-carrierprotein- <=> H2O + 2-Hexadecenoyl-[acyl-carrier protein]  (cytosol)

36. rxn07579, EC 1.3.1.9
   H+ + NADH + (2E)-Octadecenoyl-[acp] => NAD + Stearoyl-[acyl-carrier protein]  (cytosol)
   Genes: gnl_DSMZ_unitig_0_quiver_consensus_1649968_1649234
   KEGG R07765; MetaNetX MNXR111353

37. 3-oxoacyl-[acyl-carrier-protein] synthase (n-C12:1), EC 2.3.1.179, 2.3.1.41
   H+ + Malonyl-acyl-carrierprotein- + cis-dec-3-enoyl-[acyl-carrier protein] => CO2 + ACP + 3-oxo-cis-dodec-5-enoyl-[acyl-carrier protein]  (cytosol)
   Genes: gnl_DSMZ_unitig_0_quiver_consensus_1897956_1899170

38. 3-oxoacyl-[acyl-carrier-protein] reductase (n-C12:1), EC 1.1.1.100
   H+ + NADPH + 3-oxo-cis-dodec-5-enoyl-[acyl-carrier protein] <=> NADP + (R)-3-hydroxy-cis-dodec-5-enoyl-[acyl-carrier protein]  (cytosol)
   Genes: gnl_DSMZ_unitig_0_quiver_consensus_497391_496633

39. 3-hydroxyacyl-[acyl-carrier-protein] dehydratase (n-C12:1), EC 4.2.1.59, 4.2.1.58, 4.2.1.60, 4.2.1.61
   (R)-3-hydroxy-cis-dodec-5-enoyl-[acyl-carrier protein] => H2O + trans-3-cis-5-dodecenoyl-[acyl-carrier protein]  (cytosol)

40. enoyl-[acyl-carrier-protein] reductase (NADH) (n-C12:1), EC 1.3.1.9
   H+ + NADH + trans-3-cis-5-dodecenoyl-[acyl-carrier protein] <=> NAD + cis-dodec-5-enoyl-[acyl-carrier protein]  (cytosol)
   Genes: gnl_DSMZ_unitig_0_quiver_consensus_1649968_1649234

41. 3-oxoacyl-[acyl-carrier-protein] synthase (n-C14:1), EC 2.3.1.179, 2.3.1.41
   H+ + Malonyl-acyl-carrierprotein- + cis-dodec-5-enoyl-[acyl-carrier protein] => CO2 + ACP + 3-oxo-cis-myristol-7-eoyl-[acyl-carrier protein]  (cytosol)
   Genes: gnl_DSMZ_unitig_0_quiver_consensus_1897956_1899170

42. 3-oxoacyl-[acyl-carrier-protein] reductase (n-C14:1), EC 1.1.1.100
   H+ + NADPH + 3-oxo-cis-myristol-7-eoyl-[acyl-carrier protein] <=> NADP + (R)-3-hydroxy-cis-myristol-7-eoyl-[acyl-carrier protein]  (cytosol)
   Genes: gnl_DSMZ_unitig_0_quiver_consensus_497391_496633

43. 3-hydroxyacyl-[acyl-carrier-protein] dehydratase (n-C14:1), EC 4.2.1.59, 4.2.1.58, 4.2.1.60, 4.2.1.61
   (R)-3-hydroxy-cis-myristol-7-eoyl-[acyl-carrier protein] => H2O + trans-3-cis-7-myristoleoyl-[acyl-carrier protein]  (cytosol)

44. enoyl-[acyl-carrier-protein] reductase (NADH) (n-C14:1), EC 1.3.1.9
   H+ + NADH + trans-3-cis-7-myristoleoyl-[acyl-carrier protein] <=> NAD + Tetradecenoyl-ACP  (cytosol)
   Genes: gnl_DSMZ_unitig_0_quiver_consensus_1649968_1649234

45. 3-oxoacyl-[acyl-carrier-protein] synthase (n-C16:1), EC 2.3.1.179, 2.3.1.41
   H+ + Malonyl-acyl-carrierprotein- + Tetradecenoyl-ACP => CO2 + ACP + 3-oxo-cis-palm-9-eoyl-[acyl-carrier protein]  (cytosol)
   Genes: gnl_DSMZ_unitig_0_quiver_consensus_1897956_1899170

46. 3-oxoacyl-[acyl-carrier-protein] reductase (n-C16:1), EC 1.1.1.100
   H+ + NADPH + 3-oxo-cis-palm-9-eoyl-[acyl-carrier protein] <=> NADP + (R)-3-hydroxy-cis-palm-9-eoyl-[acyl-carrier protein]  (cytosol)
   Genes: gnl_DSMZ_unitig_0_quiver_consensus_497391_496633

47. 3-hydroxyacyl-[acyl-carrier-protein] dehydratase (n-C16:1), EC 4.2.1.59, 4.2.1.58, 4.2.1.60, 4.2.1.61
   (R)-3-hydroxy-cis-palm-9-eoyl-[acyl-carrier protein] => H2O + trans-3-cis-9-palmitoleoyl-[acyl-carrier protein]  (cytosol)

48. enoyl-[acyl-carrier-protein] reductase (NADH) (n-C16:1), EC 1.3.1.9
   H+ + NADH + trans-3-cis-9-palmitoleoyl-[acyl-carrier protein] <=> NAD + Hexadecenoyl-ACP  (cytosol)
   Genes: gnl_DSMZ_unitig_0_quiver_consensus_1649968_1649234

49. 3-oxoacyl-[acyl-carrier-protein] synthase (n-C18:1), EC 2.3.1.179, 2.3.1.41
   H+ + Malonyl-acyl-carrierprotein- + Hexadecenoyl-ACP => CO2 + ACP + 3-oxo-cis-vacc-11-enoyl-[acyl-carrier protein]  (cytosol)
   Genes: gnl_DSMZ_unitig_0_quiver_consensus_1897956_1899170

50. 3-oxoacyl-[acyl-carrier-protein] reductase (n-C18:1), EC 1.1.1.100
   H+ + NADPH + 3-oxo-cis-vacc-11-enoyl-[acyl-carrier protein] <=> NADP + (R)-3-hydroxy-cis-vacc-11-enoyl-[acyl-carrier protein]  (cytosol)
   Genes: gnl_DSMZ_unitig_0_quiver_consensus_497391_496633

51. 3-hydroxyacyl-[acyl-carrier-protein] dehydratase (n-C18:1), EC 4.2.1.59, 4.2.1.58, 4.2.1.60, 4.2.1.61
   (R)-3-hydroxy-cis-vacc-11-enoyl-[acyl-carrier protein] => H2O + trans-3-cis-11-vacceoyl-[acyl-carrier protein]  (cytosol)

52. enoyl-[acyl-carrier-protein] reductase (NADH) (n-C18:1), EC 1.3.1.9
   H+ + NADH + trans-3-cis-11-vacceoyl-[acyl-carrier protein] <=> NAD + Octadecenoyl-ACP  (cytosol)
   Genes: gnl_DSMZ_unitig_0_quiver_consensus_1649968_1649234

53. beta-ketoacyl-ACP synthase (2), EC 2.3.1.180
   H+ + Acetyl-CoA + Malonyl-acyl-carrierprotein- => CO2 + CoA + Acetoacetyl-ACP  (cytosol)
   Genes: gnl_DSMZ_unitig_0_quiver_consensus_1896569_1897531
   KEGG R10707; MetaNetX MNXR100913

54. b-ketoacyl synthetase (Iso-C14:0), EC 2.3.1.179, 2.3.1.41
   12 H+ + 8 NADPH + 4 Malonyl-acyl-carrierprotein- + Iso-C6:0 ACP => 4 H2O + 4 CO2 + 8 NADP + 4 ACP + Iso-C14:0 ACP  (cytosol)
   Genes: gnl_DSMZ_unitig_0_quiver_consensus_1897956_1899170

55. b-ketoacyl synthetase (Iso-C15:0), EC 2.3.1.179, 2.3.1.41
   12 H+ + 8 NADPH + 4 Malonyl-acyl-carrierprotein- + Iso-C7:0 ACP => 4 H2O + 4 CO2 + 8 NADP + 4 ACP + iso-C15:0 ACP  (cytosol)
   Genes: gnl_DSMZ_unitig_0_quiver_consensus_1897956_1899170

56. b-ketoacyl synthetase (C15:0), EC 2.3.1.179, 2.3.1.41
   15 H+ + 10 NADPH + 5 Malonyl-acyl-carrierprotein- + Fatty Acid (n-C5:0 ACP) => 5 H2O + 5 CO2 + 10 NADP + 5 ACP + pentadecanoyl-ACP (n-C15:0ACP)  (cytosol)
   Genes: gnl_DSMZ_unitig_0_quiver_consensus_1897956_1899170

57. b-ketoacyl synthetase (Iso-C16:0), EC 2.3.1.179, 2.3.1.41
   15 H+ + 10 NADPH + 5 Malonyl-acyl-carrierprotein- + Iso-C6:0 ACP => 5 H2O + 5 CO2 + 10 NADP + 5 ACP + Iso-C16:0 ACP  (cytosol)
   Genes: gnl_DSMZ_unitig_0_quiver_consensus_1897956_1899170

58. b-ketoacyl synthetase (C17:0), EC 2.3.1.179, 2.3.1.41
   18 H+ + 12 NADPH + 6 Malonyl-acyl-carrierprotein- + Fatty Acid (n-C5:0 ACP) => 6 H2O + 6 CO2 + 12 NADP + 6 ACP + heptadecanoyl-ACP (n-C17:0ACP)  (cytosol)
   Genes: gnl_DSMZ_unitig_0_quiver_consensus_1897956_1899170

59. MALONYL-ACPDECARBOX-RXN, EC 2.3.1.179, 2.3.1.41
   H+ + Malonyl-acyl-carrierprotein- => CO2 + Acetyl-ACP  (cytosol)
   Genes: gnl_DSMZ_unitig_0_quiver_consensus_1897956_1899170

Subsystem: streptorubin B biosynthesis